# Nonribosomal peptide structures - Sphingorhabdus sp. SMR4y
KEGG pathway sfla01054
Organism: Sphingorhabdus sp. SMR4y (Prokaryotes > Bacteria > Alphaproteobacteria > Sphingorhabdus)
Genes are placed on KEGG's reference pathway by orthology. The organism may not use every step.
Class: Metabolism > Metabolism of terpenoids and polyketides

Genes:
* racX (SPHFLASMR4Y_02798): putative amino-acid racemase [K01779; EC 5.1.1.13]

Compounds on the reference map, across all species:
L-Serine; Viomycin; Bleomycin B2; Microcystin LR; Gramicidin S; Pristinamycin IA; Mycosubtilin; Tyrocidine; Fengycin; Surfactin; Lichenysin D; Iturin A; Bacillomycin D; Syringomycin; Bacitracin A; Aminomalonyl-[acp]; Colibactin
